One subsystem of Path2Models BMID000000140849, a genome-scale metabolic model of Alicyclobacillus acidocaldarius (strain Tc-4-1): 3 reactions and 4 genes.
The model assigns no subsystems; reactions are grouped by the KEGG pathway of their KEGG reaction, so a group may be only a fragment of its pathway. Arrows are two-way because the pipeline did not curate directions.

1. O-Phospho-4-hydroxy-L-threonine phospho-lyase (adding water), EC 4.2.3.1
   H2O + 4-(phosphonooxy)-L-threonine <=> 4-hydroxy-L-threonine + phosphate  (intracellular)
   Genes: TC41_1038

2. O-Phospho-4-hydroxy-L-threonine:2-oxoglutarate aminotransferase, EC 2.6.1.52
   2-oxoglutarate + 4-(phosphonooxy)-L-threonine <=> (R)-3-hydroxy-2-oxo-4-(phosphonatoooxy)butanoate + L-glutamate  (intracellular)
   Genes: TC41_1145

3. Pyridoxal 5-phosphate synthase, EC 4.3.3.6
   H(+) + pyridoxal 5'-phosphate + 3 H2O + L-glutamate + phosphate <=> D-ribulose 5-phosphate(2-) + L-glutamine zwitterion + D-glyceraldehyde 3-phosphate  (intracellular)
   Genes: TC41_0016 or TC41_0015

Genes: TC41_0016, TC41_0015, TC41_1038, TC41_1145

Subsystem: Vitamin B6 metabolism